Model Exported from COBRA Toolbox (hongzhonglu/yeast_GEM_multi_omics_analysis): genome-scale metabolic model of Saccharomyces cerevisiae S288C
File BY4741_Unstressed_1784042189_BY57.xml in the GitHub repository hongzhonglu/yeast_GEM_multi_omics_analysis.

The model has 2283 reactions, 2108 metabolites and 630 genes. Metabolites by compartment: cytoplasm 2108.

Subsystems (reactions, genes):
- Exchange reaction: 273, 0
- SLIME reaction: 188, 0
- Glycerolipid metabolism: 170, 18
- Transport [c, e]: 166, 58
- Glycerophospholipid metabolism: 124, 21
- Transport [c, m]: 99, 20
- Transport [erm, lp]: 78, 0
- Transport [c, erm]: 72, 3
- Inositol phosphate metabolism: 58, 10
- Purine metabolism: 53, 32
- Transport [c, n]: 49, 0
- Transport [ce, erm]: 44, 0
- Transport [er, g]: 40, 0
- Transport [erm, vm]: 40, 0
- Transport [c, lp]: 34, 0
- Transport [c, ce]: 31, 4
- Pyrimidine metabolism: 30, 21
- Transport [erm, mm]: 30, 0
- Transport [c, p]: 29, 2
- Transport [c, er]: 27, 3
- Fatty acid degradation: 26, 4
- Transport [erm, gm]: 24, 0
- tRNA metabolism: 23, 24
- Transport [c, v]: 23, 0
- Glycine, serine and threonine metabolism: 22, 19
- Glycolysis / gluconeogenesis: 21, 34
- Terpenoid backbone biosynthesis: 21, 11
- Steroid biosynthesis: 19, 15
- Biosynthesis of unsaturated fatty acids: 18, 7
- Phenylalanine, tyrosine and tryptophan biosynthesis: 17, 13
- Citrate cycle (TCA cycle): 17, 23
- Cysteine and methionine metabolism: 16, 17
- Valine, leucine and isoleucine metabolism: 16, 9
- Transport [c, mm]: 14, 0
- Transport [c, vm]: 13, 0
- Riboflavin metabolism: 12, 13
- Sulfur metabolism: 12, 11
- Arginine and proline metabolism: 12, 7
- Transport [c, g]: 12, 1
- Fatty acid ester pathway: 12, 17
- Porphyrin and chlorophyll metabolism: 11, 19
- Pentose phosphate pathway: 11, 17
- Oxidative phosphorylation: 11, 54
- Histidine metabolism: 10, 7
- Tryptophan metabolism: 10, 9
- Alanine, aspartate and glutamate metabolism: 10, 12
- Sphingolipid metabolism: 10, 4
- Thiamine metabolism: 10, 6
- Pantothenate and coa biosynthesis: 9, 10
- Folate biosynthesis: 9, 7
- Growth: 9, 0
- Dipeptidases: 9, 0
- Fatty acid biosynthesis: 8, 8
- Pyruvate metabolism: 8, 11
- Glyoxylate and dicarboxylate metabolism: 8, 4
- Transport [erm, n]: 8, 0
- Transport [vm, gm]: 8, 0
- Transport [vm, ce]: 8, 0
- Starch and sucrose metabolism: 7, 19
- Lysine metabolism: 7, 10
- Arginine biosynthesis: 7, 6
- Tyrosine metabolism: 7, 4
- Complex alcohol metabolism: 6, 10
- N-glycan biosynthesis: 6, 17
- Nicotinate and nicotinamide metabolism: 6, 8
- Galactose metabolism: 6, 3
- Transport [c, gm]: 6, 0
- Alternate carbon metabolism: 5, 1
- Fructose and mannose metabolism: 5, 5
- Vitamin b6 metabolism: 5, 1
- Nitrogen metabolism: 5, 1
- Transport [m, mm]: 5, 3
- Transport [p, m]: 5, 0
- Ubiquinone and other terpenoid-quinone biosynthesis: 4, 2
- One carbon pool by folate: 4, 3
- Beta-alanine metabolism: 4, 3
- Glutathione metabolism: 4, 6
- Transport [erm, er]: 4, 0
- Amino sugar and nucleotide sugar metabolism: 3, 3
- Pentose and glucuronate interconversions: 3, 0
- Butanoate metabolism: 2, 3
- Phenylalanine metabolism: 2, 3
- C5-branched dibasic acid metabolism: 2, 0
- Sphingoglycolipid metabolism: 2, 2
- Superoxide metabolism: 2, 2
- Taurine and hypotaurine metabolism: 2, 0
- Biotin metabolism: 1, 0
- Glycosylphosphatidylinositol (gpi)-anchor biosynthesis: 1, 1
- Propanoate metabolism: 1, 0
- Transport [m, v]: 1, 2
- Cellular response to anaerobic conditions: 1, 1

Biomass reaction biomass pseudoreaction: 55.3 ATP + 55.3 H2O + lipid + protein + carbohydrate + RNA + DNA + cofactor + ion => 55.3 ADP + biomass + 55.3 H+ + 55.3 phosphate